Nucleotide metabolism - Anopheles merus
KEGG pathway amer01232
Organism: Anopheles merus (Eukaryotes > Animals > Insects > Diptera)
The steps and any description are KEGG's general ones. This genome's genes are matched to them by orthology.
Only part of this genome's gene assignments is listed here.
Class: Pathway map

[Adenine ribonucleotide degradation, AMP => Urate (module M00958, complete in this genome)]
(1) AMP => IMP. AMP + H2O <=> IMP + Ammonia (R00181, EC 3.5.4.6). Catalysed by AMP deaminase: 121598021.
(2) IMP => Inosine. IMP + H2O <=> Inosine + Orthophosphate (R01126, EC 3.1.3.5). Catalysed by 5'-nucleotidase: 121588332.
(3) From the substrate of step 1: AMP => Adenosine. AMP + H2O <=> Adenosine + Orthophosphate (R00183, EC 3.1.3.5). Catalysed by 5'-nucleotidase: 121588332.
(4) Adenosine => Inosine. Adenosine + H2O <=> Inosine + Ammonia (R01560, EC 3.5.4.4). Catalysed by adenosine deaminase CECR1: 121592893.
(5) Inosine <=> Hypoxanthine. Inosine + Orthophosphate <=> Hypoxanthine + alpha-D-Ribose 1-phosphate (R01863, EC 2.4.2.1). Catalysed by purine-nucleoside phosphorylase: 121593091.
(6) Hypoxanthine => Xanthine. Hypoxanthine + NAD+ + H2O <=> Xanthine + NADH + H+ (R01768, EC 1.17.1.4). Catalysed by xanthine dehydrogenase/oxidase: 121592165, 121592166, 121592168, 121592287, 121594259. Alternatively: Hypoxanthine + Oxygen + H2O <=> Xanthine + Hydrogen peroxide (R01769, EC 1.17.3.2). Catalysed by xanthine dehydrogenase/oxidase: 121592165, 121592166, 121592168, 121592287, 121594259.
(7) Xanthine => Urate. Xanthine + NAD+ + H2O <=> Urate + NADH + H+ (R02103, EC 1.17.1.4). Catalysed by xanthine dehydrogenase/oxidase: 121592165, 121592166, 121592168, 121592287, 121594259. Alternatively: Xanthine + H2O + Oxygen <=> Urate + Hydrogen peroxide (R02107, EC 1.17.3.2). Catalysed by xanthine dehydrogenase/oxidase: 121592165, 121592166, 121592168, 121592287, 121594259.

[Adenine ribonucleotide biosynthesis, IMP => ADP,ATP (module M00049, complete in this genome)]
(1) IMP => N6-(1,2-Dicarboxyethyl)-AMP. GTP + IMP + L-Aspartate <=> GDP + Orthophosphate + N6-(1,2-Dicarboxyethyl)-AMP (R01135, EC 6.3.4.4). Catalysed by adenylosuccinate synthase: Adss (121588236).
(2) N6-(1,2-Dicarboxyethyl)-AMP => AMP. N6-(1,2-Dicarboxyethyl)-AMP <=> Fumarate + AMP (R01083, EC 4.3.2.2). Catalysed by adenylosuccinate lyase: Adsl (121590480).
(3) AMP <=> ADP. ATP + AMP <=> 2 ADP (R00127, EC 2.7.4.3). Catalysed by adenylate kinase: Ak1 (121595582); adenylate kinase: Ak6 (121589465). Alternatively: Nucleoside triphosphate + AMP <=> NDP + ADP (R00333, EC 2.7.4.10). Catalysed by nucleoside-triphosphate--adenylate kinase: Ak3 (121596965).
(4) ADP <=> ATP. Reaction R00331.

[Pyrimidine deoxyribonucleotide biosynthesis, UDP => dTTP (module M00938, complete in this genome)]
(1) UDP <=> dUDP. dUDP + Thioredoxin disulfide + H2O <=> Thioredoxin + UDP (R02018, EC 1.17.4.1). Catalysed by ribonucleoside-diphosphate reductase subunit M1: RnrL (121596800); ribonucleoside-diphosphate reductase subunit M2: RnrS (121591928).
(2) dUDP <=> dUTP. Reaction R02331.
(3) dUTP => dUMP. dUTP + H2O <=> dUMP + Diphosphate (R02100, EC 3.6.1.23). Catalysed by dUTP diphosphatase: dUTPase (121597718).
(4) dUMP => dTMP. dUMP + 5,10-Methylenetetrahydrofolate <=> Dihydrofolate + dTMP (R02101, EC 2.1.1.45). Catalysed by thymidylate synthase: 121598216.
(5) dTMP => dTDP. ATP + dTMP <=> ADP + dTDP (R02094, EC 2.7.4.9). Catalysed by dTMP kinase: 121592633.
(6) dTDP <=> dTTP. Reaction R02093.

[Guanine ribonucleotide degradation, GMP => Urate (module M00959, complete in this genome)]
(1) GMP => Guanosine. GMP + H2O <=> Guanosine + Orthophosphate (R01227, EC 3.1.3.5). Catalysed by 5'-nucleotidase: 121588332.
(2) Guanosine <=> Guanine. Guanosine + Orthophosphate <=> Guanine + alpha-D-Ribose 1-phosphate (R02147, EC 2.4.2.1). Catalysed by purine-nucleoside phosphorylase: 121593091.
(3) Guanine => Xanthine. Guanine + H2O <=> Xanthine + Ammonia (R01676, EC 3.5.4.3). Catalysed by guanine deaminase: DhpD (121593937).
(4) Xanthine => Urate. Reaction R02103 (121592165, 121592166, 121592168, 121592287, 121594259), as in step 7 of module M00958. Alternatively: Reaction R02107 (121592165, 121592166, 121592168, 121592287, 121594259), as in step 7 of module M00958.

[Guanine ribonucleotide biosynthesis, IMP => GDP,GTP (module M00050, partly present)]
(1) IMP => Xanthosine 5'-phosphate. IMP + NAD+ + H2O <=> Xanthosine 5'-phosphate + NADH + H+ (R01130, EC 1.1.1.205). Catalysed by IMP dehydrogenase: ras (121598618).
(2) Xanthosine 5'-phosphate => GMP. ATP + Xanthosine 5'-phosphate + Ammonia <=> AMP + Diphosphate + GMP (R01230, EC 6.3.5.2). Catalysed by GMP synthase (glutamine-hydrolysing): bur (121596542). Alternatively: ATP + Xanthosine 5'-phosphate + L-Glutamine + H2O <=> AMP + Diphosphate + GMP + L-Glutamate (R01231, EC 6.3.5.2). Catalysed by GMP synthase (glutamine-hydrolysing): bur.
(3) GMP <=> GDP. ATP + GMP <=> ADP + GDP (R00332, EC 2.7.4.8). Catalysed by guanylate kinase: 121600624.
(4) GDP <=> GTP. Reaction R00330.

[Deoxyribonucleotide biosynthesis, ADP/GDP/CDP/UDP => dATP/dGTP/dCTP/dUTP (module M00053, partly present)]
(1) ADP => dADP. dADP + Thioredoxin disulfide + H2O <=> Thioredoxin + ADP (R02017, EC 1.17.4.1). Catalysed by ribonucleoside-diphosphate reductase subunit M1: RnrL; ribonucleoside-diphosphate reductase subunit M2: RnrS.
(2) dADP <=> dATP. Reaction R01137.
(3) New starting compound: GDP => dGDP. dGDP + Thioredoxin disulfide + H2O <=> GDP + Thioredoxin (R02019, EC 1.17.4.1). Catalysed by ribonucleoside-diphosphate reductase subunit M1: RnrL; ribonucleoside-diphosphate reductase subunit M2: RnrS.
(4) dGDP <=> dGTP. Reaction R01857.
(5) New starting compound: CDP => dCDP. dCDP + Thioredoxin disulfide + H2O <=> Thioredoxin + CDP (R02024, EC 1.17.4.1). Catalysed by ribonucleoside-diphosphate reductase subunit M1: RnrL; ribonucleoside-diphosphate reductase subunit M2: RnrS.
(6) dCDP <=> dCTP. Reaction R02326.
(7) New starting compound: UDP <=> dUDP. Reaction R02018 (RnrL, RnrS), as in step 1 of module M00938.
(8) dUDP <=> dUTP. Reaction R02331.

[Pyrimidine ribonucleotide biosynthesis, UMP => UDP/UTP,CDP/CTP (module M00052, partly present)]
(1) UMP <=> UDP. ATP + UMP <=> ADP + UDP (R00158, EC 2.7.4.14). Catalysed by UMP-CMP kinase: Dak1 (121587918).
(2) UDP <=> UTP. Reaction R00156.
(3) UTP => CTP. ATP + UTP + Ammonia <=> ADP + Orthophosphate + CTP (R00571, EC 6.3.4.2). Catalysed by CTP synthase: Ctps (121596123). Alternatively: ATP + UTP + L-Glutamine + H2O <=> ADP + Orthophosphate + CTP + L-Glutamate (R00573, EC 6.3.4.2). Catalysed by CTP synthase: Ctps.
(4) CTP <=> CDP. Reaction R00570.

[Further reactions]
  Adenine <=> AMP. AMP + Diphosphate <=> Adenine + 5-Phospho-alpha-D-ribose 1-diphosphate (R00190, EC 2.4.2.7). Catalysed by adenine phosphoribosyltransferase: Aprt (121594048).
  GDP => GMP. GDP + H2O <=> GMP + Orthophosphate (R00328, EC 3.6.1.6). Catalysed by ectonucleoside triphosphate diphosphohydrolase 5/6: NTPase (121596144); soluble calcium-activated nucleotidase 1: 121588136.
  Deoxyguanosine => dGMP. ATP + Deoxyguanosine <=> ADP + dGMP (R01967, EC 2.7.1.145). Catalysed by deoxynucleoside kinase: 121590743.
  dGMP => Deoxyguanosine. dGMP + H2O <=> Deoxyguanosine + Orthophosphate (R01968, EC 3.1.3.5, 3.1.3.89). Catalysed by 5'-deoxynucleotidase: 121596544; 5'-nucleotidase: 121588332.
  Deoxyguanosine <=> Guanine. Deoxyguanosine + Orthophosphate <=> Guanine + 2-Deoxy-D-ribose 1-phosphate (R01969, EC 2.4.2.1). Catalysed by purine-nucleoside phosphorylase: 121593091.
  dGMP <=> dGDP. ATP + dGMP <=> ADP + dGDP (R02090, EC 2.7.4.8). Catalysed by guanylate kinase: 121600624.
  UMP => Uridine. UMP + H2O <=> Uridine + Orthophosphate (R00963, EC 3.1.3.5). Catalysed by 5'-nucleotidase: 121588332.
  Uridine => UMP. ATP + Uridine <=> ADP + UMP (R00964, EC 2.7.1.48). Catalysed by uridine kinase: 121592815, 121602581.
  Uridine => UMP. GTP + Uridine <=> GDP + UMP (R00968, EC 2.7.1.48). Catalysed by uridine kinase: 121592815, 121602581.
  Uridine <=> Uracil. Uridine + Orthophosphate <=> Uracil + alpha-D-Ribose 1-phosphate (R01876, EC 2.4.2.3). Catalysed by uridine phosphorylase: 121603420.
  CMP => Cytidine. CMP + H2O <=> Cytidine + Orthophosphate (R00511, EC 3.1.3.5, 3.1.3.91). Catalysed by 5'-nucleotidase: 121588332; 7-methylguanosine nucleotidase: cN-IIIB (121599110).
  Cytidine => CMP. ATP + Cytidine <=> ADP + CMP (R00513, EC 2.7.1.48). Catalysed by uridine kinase: 121592815, 121602581.
  CMP <=> CDP. ATP + CMP <=> ADP + CDP (R00512, EC 2.7.4.14). Catalysed by UMP-CMP kinase: Dak1.
  Cytidine => CMP. GTP + Cytidine <=> GDP + CMP (R00517, EC 2.7.1.48). Catalysed by uridine kinase: 121592815, 121602581.
  Cytidine => Uridine. Cytidine + H2O <=> Uridine + Ammonia (R01878, EC 3.5.4.5). Catalysed by cytidine deaminase: 121597881.
  dCMP => dUMP. dCMP + H2O <=> dUMP + Ammonia (R01663, EC 3.5.4.12). Catalysed by dCMP deaminase: 121596076.
  dUMP => dUDP. ATP + dUMP <=> ADP + dUDP (R02098, EC 2.7.4.9). Catalysed by dTMP kinase: 121592633.
  dUMP => Deoxyuridine. dUMP + H2O <=> Deoxyuridine + Orthophosphate (R02102, EC 3.1.3.5, 3.1.3.89). Catalysed by 5'-deoxynucleotidase: 121596544; 5'-nucleotidase: 121588332.
  Deoxyuridine => dUMP. ATP + Deoxyuridine <=> ADP + dUMP (R02099, EC 2.7.1.145). Catalysed by deoxynucleoside kinase: 121590743.
  dCMP => Deoxycytidine. dCMP + H2O <=> Deoxycytidine + Orthophosphate (R01664, EC 3.1.3.5, 3.1.3.89). Catalysed by 5'-deoxynucleotidase: 121596544; 5'-nucleotidase: 121588332.
  Deoxycytidine => dCMP. ATP + Deoxycytidine <=> ADP + dCMP (R01666, EC 2.7.1.145). Catalysed by deoxynucleoside kinase: 121590743.
  dCMP <=> dCDP. ATP + dCMP <=> ADP + dCDP (R01665, EC 2.7.4.14). Catalysed by UMP-CMP kinase: Dak1.
  Deoxycytidine => Deoxyuridine. Deoxycytidine + H2O <=> Deoxyuridine + Ammonia (R02485, EC 3.5.4.5). Catalysed by cytidine deaminase: 121597881.
  dTMP => Thymidine. dTMP + H2O <=> Thymidine + Orthophosphate (R01569, EC 3.1.3.5, 3.1.3.89). Catalysed by 5'-deoxynucleotidase: 121596544; 5'-nucleotidase: 121588332.
  Thymidine => dTMP. ATP + Thymidine <=> ADP + dTMP (R01567, EC 2.7.1.145). Catalysed by deoxynucleoside kinase: 121590743.
  Adenosine <=> Adenine. Adenosine + Orthophosphate <=> Adenine + alpha-D-Ribose 1-phosphate (R01561, EC 2.4.2.1). Catalysed by purine-nucleoside phosphorylase: 121593091.
  Xanthosine 5'-phosphate => Xanthosine. Xanthosine 5'-phosphate + H2O <=> Xanthosine + Orthophosphate (R02719, EC 3.1.3.5). Catalysed by 5'-nucleotidase: 121588332.
  Xanthosine <=> Xanthine. Xanthosine + Orthophosphate <=> Xanthine + alpha-D-Ribose 1-phosphate (R02297, EC 2.4.2.1). Catalysed by purine-nucleoside phosphorylase: 121593091.
  ATP => ADP. ATP + H2O <=> ADP + Orthophosphate (R00086, EC 3.6.1.15). Catalysed by nucleoside-triphosphatase: 121593030.
  XTP => Xanthosine 5'-phosphate. XTP + H2O <=> Xanthosine 5'-phosphate + Diphosphate (R02720, EC 3.6.1.66). Catalysed by XTP/dITP diphosphohydrolase: 121595527.
  dITP => 2'-Deoxyinosine 5'-phosphate. dITP + H2O <=> 2'-Deoxyinosine 5'-phosphate + Diphosphate (R03531, EC 3.6.1.66). Catalysed by XTP/dITP diphosphohydrolase: 121595527.
  2'-Deoxyinosine 5'-phosphate => Deoxyinosine. 2'-Deoxyinosine 5'-phosphate + H2O <=> Deoxyinosine + Orthophosphate (R12958, EC 3.1.3.5, 3.1.3.89). Catalysed by 5'-deoxynucleotidase: 121596544; 5'-nucleotidase: 121588332.
  Deoxyinosine <=> Hypoxanthine. Deoxyinosine + Orthophosphate <=> Hypoxanthine + 2-Deoxy-D-ribose 1-phosphate (R02748, EC 2.4.2.1). Catalysed by purine-nucleoside phosphorylase: 121593091.
  IDP => IMP. IDP + H2O <=> IMP + Orthophosphate (R00961, EC 3.6.1.6). Catalysed by ectonucleoside triphosphate diphosphohydrolase 5/6: NTPase; soluble calcium-activated nucleotidase 1: 121588136.
  dAMP <=> dADP. ATP + dAMP <=> ADP + dADP (R01547, EC 2.7.4.3). Catalysed by adenylate kinase: Ak1; adenylate kinase: Ak6.
  dAMP => Deoxyadenosine. dAMP + H2O <=> Deoxyadenosine + Orthophosphate (R02088, EC 3.1.3.5, 3.1.3.89). Catalysed by 5'-deoxynucleotidase: 121596544; 5'-nucleotidase: 121588332.
  Deoxyadenosine => dAMP. ATP + Deoxyadenosine <=> ADP + dAMP (R02089, EC 2.7.1.145). Catalysed by deoxynucleoside kinase: 121590743.
  Deoxyadenosine => Deoxyinosine. Deoxyadenosine + H2O <=> Deoxyinosine + Ammonia (R02556, EC 3.5.4.4). Catalysed by adenosine deaminase CECR1: 121592893.
  Deoxyadenosine <=> Adenine. Deoxyadenosine + Orthophosphate <=> Adenine + 2-Deoxy-D-ribose 1-phosphate (R02557, EC 2.4.2.1). Catalysed by purine-nucleoside phosphorylase: 121593091.

[Modules complete in this genome]
  Adenine ribonucleotide biosynthesis, IMP => ADP,ATP (M00049)
  Pyrimidine deoxyribonucleotide biosynthesis, UDP => dTTP (M00938)
  Guanine ribonucleotide degradation, GMP => Urate (M00959)
  Adenine ribonucleotide degradation, AMP => Urate (M00958)
